# beta-Lactam resistance - Clostridioides difficile R20291
KEGG pathway cdl01501
Organism: Clostridioides difficile R20291 (Prokaryotes > Bacteria > Clostridia > Clostridioides)
Genes are placed on KEGG's reference pathway by orthology. The organism may not use every step.
Class: Human Diseases > Drug resistance: antimicrobial

## Interactions and regulation (reference wiring, genes placed by orthology)
  beta-Lactam antibiotics inhibits CDR20291_0712 [mrcA], CDR20291_0985 [mrdA]/CDR20291_1067 [mrdA] and the complex of CDR20291_2297 [acrB] + CDR20291_2296 [acrA].
  beta-Lactam antibiotics activates blaR group (blaR, CDR20291_0182 [blaR1], CDR20291_0399 [blaR1], CDR20291_0473 [blaR1], CDR20291_0531 [blaR1], CDR20291_2183 [blaR1], CDR20291_2276 [blaR1], CDR20291_2279 [blaR1]) and CDR20291_0181 [mecR1].
  blaR group inhibits blaI group (blaI, u1, CDR20291_0472 [blaI], CDR20291_0593 [blaI], CDR20291_1705 [blaI], CDR20291_1972 [blaI], CDR20291_2189 [blaI], CDR20291_2277 [blaI], CDR20291_2280 [blaI]).

## Genes
  CDR20291_0182: putative membrane-associated metalloprotease [K02172]
  CDR20291_0399: putative beta-lactamase [K02172]
  blaR (CDR20291_0412): putative beta-lactamase-inducing penicillin-binding protein [K02172]
  CDR20291_0473: putative penicillin-binding protein [K02172]
  CDR20291_0531: putative membrane-associated metalloprotease precursor [K02172]
  CDR20291_2183: putative beta-lactamase inducer [K02172]
  CDR20291_2276: putative beta-lactamase inducer [K02172]
  CDR20291_2279: putative beta-lactamase inducer [K02172]
  blaI (CDR20291_0413): penicillinase repressor [K02171]
  CDR20291_0472: putative penicillin-binding protein repressor [K02171]
  u1 (CDR20291_0580): putative regulatory protein [K02171]
  CDR20291_0593: putative regulatory protein [K02171]
  CDR20291_1705: putative regulatory protein [K02171]
  CDR20291_1972: putative regulatory protein [K02171]
  CDR20291_2189: putative repressor [K02171]
  CDR20291_2277: putative beta-lactamase repressor [K02171]
  CDR20291_2280: putative beta-lactamase repressor [K02171]
  CDR20291_0181: putative uncharacterized protein [K02547]
  CDR20291_2053: conserved hypothetical protein [K18148]
  CDR20291_2296: putative lipoprotein [K03585]
  CDR20291_2297: putative multidrug efflux pump, membrane protein [K18138]
  CDR20291_0712: penicillin-binding protein [K05366; EC 2.4.99.28, 3.4.16.4]
  CDR20291_0985: putative penicillin-binding protein [K05515; EC 3.4.16.4]
  CDR20291_1067: putative penicillin-binding protein [K05515; EC 3.4.16.4]
